One subsystem of KBase model GCF_000165905.1, a genome-scale metabolic model of Bifidobacterium bifidum PRL2010: 12 reactions and 8 genes.
The model file names no subsystems; reactions are grouped by the subsystem or pathway that their identifiers have in BiGG, VMH, KEGG or MetaCyc, so a group may be only a fragment of its pathway.

reaction | equation | compartment | EC | gene rule | PMID
L-Tyrosine:2-oxoglutarate aminotransferase | 2-Oxoglutarate + L-Tyrosine <-> L-Glutamate + p-hydroxyphenylpyruvate | cytosol | 2.6.1.1, 2.6.1.5, 2.6.1.57 | (BBPR_0332 and BBPR_0291 and BBPR_0445 and BBPR_1197 and BBPR_0257 and BBPR_1669 and BBPR_0840) or BBPR_0291 or BBPR_0525 | -
(1R,6R)-6-hydroxy-2-succinylcyclohexa-2,4-diene-1-carboxylate hydrolyase (2-succinylbenzoate-forming) | SHCHC -> H2O + Succinylbenzoate | cytosol | 4.2.1.113 | - | -
O-Succinylbenzoate:CoA ligase (AMP-forming) | ATP + CoA + Succinylbenzoate -> PPi + AMP + H+ + Succinylbenzoyl-CoA | cytosol | 6.2.1.26 | - | -
O-Succinylbenzoyl-CoA 1,4-dihydroxy-2-naphthoate-lyase | Succinylbenzoyl-CoA -> CoA + 1-4-Dihydroxy-2-naphthoate | cytosol | 4.1.3.36 | - | -
chorismate pyruvate-lyase (4-hydroxybenzoate-forming) | Chorismate -> Pyruvate + 4-Hydroxybenzoate | cytosol | 4.1.3.40 | - | -
all-trans-octaprenyl-diphosphate:4-hydroxybenzoate 3-octaprenyltransferase | 4-Hydroxybenzoate + Farnesylfarnesylgeraniol -> PPi + H+ + 3-Octaprenyl-4-hydroxybenzoate | cytosol | 2.5.1.-, 2.5.1.39 | - | -
3-octaprenyl-4-hydroxybenzoate carboxy-lyase | H+ + 3-Octaprenyl-4-hydroxybenzoate -> CO2 + 2-Octaprenylphenol | cytosol | 4.1.1.- | - | -
Chorismate hydroxymutase | Chorismate -> Isochorismate | cytosol | 5.4.4.2, 5.4.99.6 | - | -
rxn03397_c0 | S-Adenosyl-L-methionine + 2-Octaprenyl-6-methoxy-1,4-benzoquinone -> S-Adenosyl-homocysteine + H+ + 2-Octaprenyl-3-methyl-6-methoxy-1,4-benzoquinone | cytosol | 2.1.1.201 | - | -
2-Octaprenyl-3-methyl-6-methoxy-1,4-benzoquinone ,NADPH2:oxygen oxidoreductase | NADPH + O2 + H+ + 2-Octaprenyl-3-methyl-6-methoxy-1,4-benzoquinone -> H2O + NADP + 2-Octaprenyl-3-methyl-5-hydroxy-6-methoxy-1,4-benzoquinone | cytosol | 1.14.13.- | - | -
3-demethylubiquinone-9 3-o-methyltransferase | S-Adenosyl-L-methionine + 2-Octaprenyl-3-methyl-5-hydroxy-6-methoxy-1,4-benzoquinone -> S-Adenosyl-homocysteine + H+ + Ubiquinone-8 | cytosol | 2.1.1.64 | - | -
S-adenosyl-L-methionine:3-(all-trans-octaprenyl)benzene-1,2-diol 2-O-methyltransferase | S-Adenosyl-L-methionine + 2-Octaprenyl-6-hydroxyphenol -> S-Adenosyl-homocysteine + H+ + 2-Octaprenyl-6-methoxyphenol | cytosol | 2.1.1.222 | - | -

Genes: BBPR_0332, BBPR_0291, BBPR_0445, BBPR_1197, BBPR_0257, BBPR_1669, BBPR_0840, BBPR_0525

Subsystem: Ubiquinone and other terpenoid-quinone biosynthesis